Recon 2.2 (macsbio/efmviz): Reactions with no subsystem (part 9 of 10)
Organism: an organism or community that the file does not name
1198 reactions and 174 genes.

1066. uptake of Losartan-N2-glucuronide / Losartan-M7 into hepatocytes
   Losartan-N2-glucuronide / Losartan-M7 [extracellular space] => Losartan-N2-glucuronide / Losartan-M7 [cytoplasm]
   Note: NOTES: Losartan, an antagonist of the angiotensin II receptor (AT1-RA), and its metabolite (EXP-3174) cis inhibited urate uptake and the IC50 of losartan tended to be the same as that of probenecid consistent with the uricosuric property of losartan. URAT1 (GeneID:116085) is expresed in the renal cells and losartan and its active metabolite losartan-1374 was found to be its substrate, mediating antiport with organic anions (preferable chloride, can be substituted with bromide and iodide).

1067. LSTNM7itr
   Losartan-N2-glucuronide / Losartan-M7 [cytoplasm] => Losartan-N2-glucuronide / Losartan-M7 [endoplasmic reticulum]

1068. LSTNitr
   Losartan [endoplasmic reticulum] => Losartan [cytoplasm]

1069. uptake of losartan via antiport into enterocytes
   Losartan [cytoplasm] => Losartan [extracellular space]
   Note: NOTES: Losartan, an antagonist of the angiotensin II receptor (AT1-RA), and its metabolite (EXP-3174) cis inhibited urate uptake and the IC50 of losartan tended to be the same as that of probenecid consistent with the uricosuric property of losartan. URAT1 (GeneID:116085) is expresed in the renal cells and losartan and its active metabolite losartan-1374 was found to be its substrate, mediating antiport with organic anions (preferable chloride, can be substituted with bromide and iodide).

1070. uptake of losartan via diffusion into enterocytes
   Losartan [extracellular space] => Losartan [cytoplasm]
   Note: NOTES: diffusion reaction has been assumed since no conclusive evidence of a specific transport protein exists. Pgp has been shown to act as an efflux transporter in CaCo2 cells for losartan alone but not for its active metabolite losartan-1374. No PEPT1-specific uptake of valsartan and losartan was found in HeLa cells.

1071. uptake of losartan via diffusion into enterocytes
   Losartan [cytoplasm] => Losartan [extracellular space]
   Note: NOTES: diffusion reaction has been assumed since no conclusive evidence of a specific transport protein exists. Pgp has been shown to act as an efflux transporter in CaCo2 cells for losartan alone but not for its active metabolite losartan-1374. No PEPT1-specific uptake of valsartan and losartan was found in HeLa cells.

1072. reconversion of open acid form to lactone form of lovastatin
   lovastatin-hydroxyacid form => lovastatin lactone form  (cytoplasm)

1073. conversion of pro-durg lovastatin to active hydroxyacid form in hepatocytes, EC 3.1.1.2
   lovastatin lactone form => lovastatin-hydroxyacid form  (cytoplasm)
   Genes: HGNC:9206
   Evidence: PMID 1929403
   Note: NOTES: lovastatin is a pro-drug and is converted from its lactone form to its active open acid form by esterases. Bulky drug substrates such as lovastatin, spironolactone, and canrenone were hydrolyzed only by PON3. This active form of lovastatin, i.e., hydroxy acid is the potent inhibitor of HMG-CoA reductase (E.C. 1.1.1.34), there by, inhibiting cholesterol biosynthesis (PMID: 1929403).

1074. efflux of lovastatin acid by P-gp from the enterocytes into lumen, EC 3.6.3.44
   lovastatin-hydroxyacid form [cytoplasm] => lovastatin-hydroxyacid form [extracellular space]
   Genes: HGNC:40
   Note: NOTES: lovastatin is a P-gp substrate.

1075. LVSTACIDitr
   lovastatin-hydroxyacid form [cytoplasm] => lovastatin-hydroxyacid form [endoplasmic reticulum]

1076. hydroxylation of lovastatin-hydroxyacid form to 6''-beta-hydroxy-lovastatin-acid form, EC 1.14.13.-, 1.14.14.1
   lovastatin-hydroxyacid form => 6'-beta-hydroxy-lovastatin-acid form  (endoplasmic reticulum)
   Genes: HGNC:2622 or HGNC:2637 or HGNC:2638
   Note: NOTES: CYP2C8 contributes to the metabolism of lovastatin acid, too

1077. hydroxylation of lovastatin-hydroxyacid form to 6''-beta-hydroxy-lovastatin-acid form, EC 1.14.13.-, 1.14.14.1
   lovastatin-hydroxyacid form => 6'-exomethylene-lovastatin-acid form  (endoplasmic reticulum)
   Genes: HGNC:2622 or HGNC:2637 or HGNC:2638
   Note: NOTES: CYP2C8 also contributes to the metabolism of lovastatin acid. One water molecule added to product side for element balance.

1078. LVSTACIDitr
   lovastatin-hydroxyacid form [endoplasmic reticulum] => lovastatin-hydroxyacid form [cytoplasm]

1079. efflux of lovastatin lactone by P-gp from the enterocytes into lumen, EC 3.6.3.44
   lovastatin lactone form [cytoplasm] => lovastatin lactone form [extracellular space]
   Genes: HGNC:40
   Note: NOTES: lovastatin is a P-gp substrate.

1080. uptake of lovastatin by enterocytes
   lovastatin lactone form [extracellular space] => lovastatin lactone form [cytoplasm]
   Note: NOTES: all statins currently in market are well absorbed from the intestine. Simvastatin and lovastatin are lipophylic, cross cell membrane by passive diffusion.

1081. LVSTitr
   lovastatin lactone form [cytoplasm] => lovastatin lactone form [endoplasmic reticulum]

1082. oxidation of lovastatin to 3''''-hydroxy-lovastatin in hepatocytes, EC 1.14.13.-, 1.14.14.1
   lovastatin lactone form => 3''-hydroxy-lovastatin lactone form  (endoplasmic reticulum)
   Genes: HGNC:2622 or HGNC:2637 or HGNC:2638

1083. 3HLVSTitr
   3''-hydroxy-lovastatin lactone form [endoplasmic reticulum] => 3''-hydroxy-lovastatin lactone form [cytoplasm]

1084. 3HLVSTitr
   3''-hydroxy-lovastatin lactone form [cytoplasm] => 3''-hydroxy-lovastatin lactone form [endoplasmic reticulum]

1085. oxidation of lovastatin to 6''-beta-hydroxy-lovastatin in hepatocytes, EC 1.14.13.-, 1.14.14.1
   lovastatin lactone form => 6'-beta-hydroxy-lovastatin lactone form  (endoplasmic reticulum)
   Genes: HGNC:2622 or HGNC:2637 or HGNC:2638

1086. oxidation of lovastatin to 6''-exomethylene-lovastatin in hepatocytes, EC 1.14.13.-, 1.14.14.1
   lovastatin lactone form => 6'-exomethylene-lovastatin lactone form  (endoplasmic reticulum)
   Genes: HGNC:2622 or HGNC:2637 or HGNC:2638

1087. LVSTitr
   lovastatin lactone form [endoplasmic reticulum] => lovastatin lactone form [cytoplasm]

1088. uptake of lovastatin by enterocytes
   lovastatin lactone form [cytoplasm] => lovastatin lactone form [extracellular space]
   Note: NOTES: all statins currently in market are well absorbed from the intestine. Simvastatin and lovastatin are lipophylic, cross cell membrane by passive diffusion.

1089. efflux of midazolam-glucuronide into hepatic vein
   Midazolam-glucuronide [cytoplasm] => Midazolam-glucuronide [extracellular space]
   Note: NOTES: No transport protein has been identified. Diffusion reaction added based on physiologic evidence.

1090. efflux of midazolam-glucuronide into hepatic vein
   Midazolam-glucuronide [extracellular space] => Midazolam-glucuronide [cytoplasm]
   Note: NOTES: No transport protein has been identified. Diffusion reaction added based on physiologic evidence.

1091. MDZGLCitr
   Midazolam-glucuronide [cytoplasm] => Midazolam-glucuronide [endoplasmic reticulum]

1092. MDZGLCitr
   Midazolam-glucuronide [endoplasmic reticulum] => Midazolam-glucuronide [cytoplasm]

1093. uptake of midazolam by enterocytes
   Midazolam [extracellular space] => Midazolam [cytoplasm]
   Note: NOTES: In rat study, in order to see the correlation between lipophilicity and absorption across the mucosa, substrates were found to be accumulated in the tissues, particularly midazolam and dextromethorphan which were the most lipophilic and were found to be 3 to 4 fold higher than the other compounds.

1094. efflux of midazolam by P-gp from the enterocytes into lumen, EC 3.6.3.44
   Midazolam [cytoplasm] => Midazolam [extracellular space]
   Genes: HGNC:40
   Note: NOTES: In caco 2 studeis, results suggest midazolam to be a high permeability P-gp substrate. P-gp inhibition resulted in a slight increase in 1-OH MDZ formation. However, in liver, midazolam undergoes excretion into hepatic vein.

1095. MDZitr
   Midazolam [cytoplasm] => Midazolam [endoplasmic reticulum]

1096. MDZGLChr
   UDP-alpha-D-glucuronate(3-) + Midazolam => Midazolam-glucuronide  (endoplasmic reticulum)

1097. MDZitr
   Midazolam [endoplasmic reticulum] => Midazolam [cytoplasm]

1098. uptake of midazolam by enterocytes
   Midazolam [cytoplasm] => Midazolam [extracellular space]
   Note: NOTES: In rat study, in order to see the correlation between lipophilicity and absorption across the mucosa, substrates were found to be accumulated in the tissues, particularly midazolam and dextromethorphan which were the most lipophilic and were found to be 3 to 4 fold higher than the other compounds.

1099. exit of lactone form of nifedipine into portal vein
   lactone form of nifedipine [cytoplasm] => lactone form of nifedipine [extracellular space]
   Note: NOTES: no transporter has been identified

1100. exit of lactone form of nifedipine into portal vein
   lactone form of nifedipine [extracellular space] => lactone form of nifedipine [cytoplasm]
   Note: NOTES: no transporter has been identified

1101. efflux of pitavastatin by BCRP from the enterocytes into lumen
   pitavastatin [cytoplasm] => pitavastatin [extracellular space]
   Genes: HGNC:74
   Note: NOTES: Pitavastatin is a BCRP substrate.

1102. uptake of pitavastatin by enterocytes
   pitavastatin [extracellular space] => pitavastatin [cytoplasm]
   Genes: HGNC:10956 or HGNC:10962

1103. efflux of pitavastatin from enterocytes into portal blood
   pitavastatin [cytoplasm] => pitavastatin [extracellular space]
   Note: NOTES: Among clinically available statins, pravastatin and rosuvastatin, have been categorized as hydrophilic statins; other statins are lipophilic. Pitavastatin is lipophilic, hence, diffusion reaction is added.

1104. efflux of pitavastatin from enterocytes into portal blood
   pitavastatin [extracellular space] => pitavastatin [cytoplasm]
   Note: NOTES: Among clinically available statins, pravastatin and rosuvastatin, have been categorized as hydrophilic statins; other statins are lipophilic. Pitavastatin is lipophilic, hence, diffusion reaction is added.

1105. PTVSTitr
   pitavastatin [cytoplasm] => pitavastatin [endoplasmic reticulum]

1106. glucuronidation of pitavastatin in hepatocytes, EC 2.4.1.17
   2 UDP-alpha-D-glucuronate(3-) + pitavastatin => pitavastatin-glucuronide  (endoplasmic reticulum)
   Genes: HGNC:12530 or HGNC:12535 or HGNC:12536 or HGNC:12538 or HGNC:12554
   Note: NOTES: The formation of acyl glucuronides is a major metabolic pathway for many compounds containing a carboxylic acid (Faed 1984). These acyl glucuronides can undergo hydrolysis and are capable of reacting with protein nucleophiles to form covalent adducts (Ding et al. 1995). On the other hand, the characteristic migration of the acyl group, which occurs in ester-type glucuronides, was not observed in the metabolism of pitavastatin (Kojima et al. 1999a). These findings implied that the elimination of pitavastatin acyl glucuronides to its lactone form was rapid, indicating the covalent adducts

1107. spontaneous conversion of glucuronide to lactone form of pitavastatin in hepatocytes
   pitavastatin-glucuronide => 2 D-glucuronate + pitavastatin-lactone  (endoplasmic reticulum)
   Note: NOTES: The formation of acyl glucuronides is a major metabolic pathway for many compounds containing a carboxylic acid (Faed 1984). These acyl glucuronides can undergo hydrolysis and are capable of reacting with protein nucleophiles to form covalent adducts (Ding et al. 1995). On the other hand, the characteristic migration of the acyl group, which occurs in ester-type glucuronides, was not observed in the metabolism of pitavastatin (Kojima et al. 1999a). These findings implied that the elimination of pitavastatin acyl glucuronides to its lactone form was rapid, indicating the covalent adducts

1108. hydrolysis of latone to free acid form of pitavastatin in hepatocytes, EC 3.1.1.2
   pitavastatin-lactone => pitavastatin  (endoplasmic reticulum)
   Genes: HGNC:9206
   Note: NOTES: The formation of acyl glucuronides is a major metabolic pathway for many compounds containing a carboxylic acid (Faed 1984). These acyl glucuronides can undergo hydrolysis and are capable of reacting with protein nucleophiles to form covalent adducts (Ding et al. 1995). On the other hand, the characteristic migration of the acyl group, which occurs in ester-type glucuronides, was not observed in the metabolism of pitavastatin (Kojima et al. 1999a). These findings implied that the elimination of pitavastatin acyl glucuronides to its lactone form was rapid, indicating the covalent adducts

1109. oxidation of pitavastatin to pitavastatin-M13 in hepatocytes, EC 1.14.13.-, 1.14.14.1
   pitavastatin => pitavastatin-M13  (endoplasmic reticulum)
   Genes: HGNC:2622 or HGNC:2623
   Note: NOTES: CYP3A4 catalysed the metabolism of pitavastatin lactone and the formation of M-3 was predominant. CYP2D6 was also capable of catalysing the formation of M-13. One oxygen addition and replacement of water with h2o2 was done for element balance.

1110. PTVSTM13itr
   pitavastatin-M13 [endoplasmic reticulum] => pitavastatin-M13 [cytoplasm]

1111. PTVSTM13te
   pitavastatin-M13 [cytoplasm] => pitavastatin-M13 [extracellular space]

1112. PTVSTM13te
   pitavastatin-M13 [extracellular space] => pitavastatin-M13 [cytoplasm]

1113. PTVSTM13itr
   pitavastatin-M13 [cytoplasm] => pitavastatin-M13 [endoplasmic reticulum]

1114. oxidation of pitavastatin to pitavastatin-M3 in hepatocytes, EC 1.14.13.-
   pitavastatin => pitavastatin-M3  (endoplasmic reticulum)
   Genes: HGNC:2637
   Note: NOTES: CYP3A4 catalysed the metabolism of pitavastatin lactone and the formation of M-3 was predominant. CYP2D6 was also capable of catalysing the formation of M-13. One more water molecule added to product side for element balance.

1115. PTVSTM3itr
   pitavastatin-M3 [endoplasmic reticulum] => pitavastatin-M3 [cytoplasm]

1116. efflux of pitavastatin-M3 into bile
   pitavastatin-M3 [cytoplasm] => pitavastatin-M3 [extracellular space]
   Genes: HGNC:74

1117. PTVSTM3itr
   pitavastatin-M3 [cytoplasm] => pitavastatin-M3 [endoplasmic reticulum]

1118. PTVSTitr
   pitavastatin [endoplasmic reticulum] => pitavastatin [cytoplasm]

1119. uptake of pitavastatin by enterocytes
   pitavastatin [cytoplasm] => pitavastatin [extracellular space]
   Genes: HGNC:10956 or HGNC:10962

1120. PTVSTLACitr
   pitavastatin-lactone [endoplasmic reticulum] => pitavastatin-lactone [cytoplasm]

1121. exit of pravastatin-lactone into hepatic vein
   pitavastatin-lactone [cytoplasm] => pitavastatin-lactone [extracellular space]
   Note: NOTES: Following a single oral dose of pitavastatin, a mean of 15% (parent compound and metabolites) of the dose was excreted in the urine, and a mean of 79% of the dose was excreted in the faeces. The lactone form of pitavastatin, which can be reversibly converted to the parent drug, is found as a major metabolite in plasma following oral administration in animals and human (Fujino et al. 1999b, Kojima et al. 1999b). This suggests that pitavastatin and pitavastatin lactone coexist at equilibrium in blood after administration of the drug.

1122. exit of pravastatin-lactone into hepatic vein
   pitavastatin-lactone [extracellular space] => pitavastatin-lactone [cytoplasm]
   Note: NOTES: Following a single oral dose of pitavastatin, a mean of 15% (parent compound and metabolites) of the dose was excreted in the urine, and a mean of 79% of the dose was excreted in the faeces. The lactone form of pitavastatin, which can be reversibly converted to the parent drug, is found as a major metabolite in plasma following oral administration in animals and human (Fujino et al. 1999b, Kojima et al. 1999b). This suggests that pitavastatin and pitavastatin lactone coexist at equilibrium in blood after administration of the drug.

1123. PTVSTLACitr
   pitavastatin-lactone [cytoplasm] => pitavastatin-lactone [endoplasmic reticulum]

1124. pravastatin efflux into lumen for excretion into feces
   pravastatin [cytoplasm] => pravastatin [extracellular space]
   Genes: HGNC:53 or HGNC:74
   Note: NOTES: MRP2 is expressed in the apical (canalicular) membrane of hepatocytes, in the apical membrane of the proximal tubule of the kidney, and in the apical membrane of enterocytes in the duodenum and jejunum. MRP2 may thus reduce the gastrointestinal absorption and facilitate the biliary and renal excretion of its substrate drugs. MRP2. BCRP is also expressed in the small intestine, where it may reduce pravastatin absorption.

1125. uptake of pravastatin by enterocytes via proton coupled mechanism
   pravastatin [extracellular space] => pravastatin [cytoplasm]
   Note: NOTES: a fraction of the intact drug passes through the small intestine at the proximal region, probably via a proton soupled carrier mediated transport, identity of the transport protein remains unknown.

1126. pravastatin exit into portal blood
   pravastatin [cytoplasm] => pravastatin [extracellular space]
   Note: NOTES: transporter not identified, based on physiological evidence

1127. uptake of pravastatin by enterocytes
   pravastatin [extracellular space] => pravastatin [cytoplasm]
   Genes: HGNC:10962
   Note: NOTES: The present study clarified by immunohistochemical analysis that in human small intestine, OATP-B is localized at the apical membrane of enterocytes. These observations strongly suggested that OATP-B is involved in the intestinal apical membrane transport of pravastatin. The Km value of pravastatin uptake by the membrane vesicles at pH 5.5 (15.2 mM) (Tamai et al., 1995a) was similar to IC50 value of pravastatin for the uptake of estrone-3-sulfate by OATP-B.

1128. PVSitr
   pravastatin [cytoplasm] => pravastatin [endoplasmic reticulum]

1129. glucuronidation of pravastatin in hepatocytes
   UDP-alpha-D-glucuronate(3-) + pravastatin => pravastatin glucuronide  (endoplasmic reticulum)

1130. PVSGLUCitr
   pravastatin glucuronide [endoplasmic reticulum] => pravastatin glucuronide [cytoplasm]

1131. efflux of pravastatin glucuronide into bile
   pravastatin glucuronide [cytoplasm] => pravastatin glucuronide [extracellular space]
   Genes: HGNC:42 or HGNC:53 or HGNC:74

1132. exit of pravastatin glucuronide into hepatic vein
   pravastatin glucuronide [extracellular space] => pravastatin glucuronide [cytoplasm]
   Note: NOTES: 12 different pravastatin metabolites has been detected in urine in case of humans, after oral administration of pravastatin. However, for this statin, both urine and biliary excretion exists. Additionally, pravastatin undergoes extensive enterohepatic circulation, when exit is through biliary route.

1133. exit of pravastatin glucuronide into hepatic vein
   pravastatin glucuronide [cytoplasm] => pravastatin glucuronide [extracellular space]
   Note: NOTES: 12 different pravastatin metabolites has been detected in urine in case of humans, after oral administration of pravastatin. However, for this statin, both urine and biliary excretion exists. Additionally, pravastatin undergoes extensive enterohepatic circulation, when exit is through biliary route.

1134. PVSGLUCitr
   pravastatin glucuronide [cytoplasm] => pravastatin glucuronide [endoplasmic reticulum]

1135. formation of triol metabolite of pravastatin in hepatocytes, EC 1.14.13.-
   pravastatin => triol metabolite of pravastatin  (endoplasmic reticulum)
   Genes: HGNC:2637
   Note: NOTES: CYP3A4 is involved in formation of hydroxy metabolites. Pravastatin yielded 12 different metabolites in urine, when administered orally. H2o2 added to product side for element balancing.

1136. TRIPVSitr
   triol metabolite of pravastatin [endoplasmic reticulum] => triol metabolite of pravastatin [cytoplasm]

1137. efflux of triol metabolite of pravastatin into bile
   triol metabolite of pravastatin [cytoplasm] => triol metabolite of pravastatin [extracellular space]
   Genes: HGNC:42 or HGNC:53 or HGNC:74

1138. exit of triol metabolite of pravastatin into hepatic vein
   triol metabolite of pravastatin [extracellular space] => triol metabolite of pravastatin [cytoplasm]
   Note: NOTES: 12 different pravastatin metabolites has been detected in urine in case of humans, after oral administration of pravastatin. However, for this statin, both urine and biliary excretion exists. Additionally, pravastatin undergoes extensive enterohepatic circulation, when exit is through biliary route.

1139. exit of triol metabolite of pravastatin into hepatic vein
   triol metabolite of pravastatin [cytoplasm] => triol metabolite of pravastatin [extracellular space]
   Note: NOTES: 12 different pravastatin metabolites has been detected in urine in case of humans, after oral administration of pravastatin. However, for this statin, both urine and biliary excretion exists. Additionally, pravastatin undergoes extensive enterohepatic circulation, when exit is through biliary route.

1140. TRIPVSitr
   triol metabolite of pravastatin [cytoplasm] => triol metabolite of pravastatin [endoplasmic reticulum]

1141. PVSitr
   pravastatin [endoplasmic reticulum] => pravastatin [cytoplasm]

1142. uptake of pravastatin by enterocytes via proton coupled mechanism
   pravastatin [cytoplasm] => pravastatin [extracellular space]
   Note: NOTES: a fraction of the intact drug passes through the small intestine at the proximal region, probably via a proton soupled carrier mediated transport, identity of the transport protein remains unknown.

1143. pravastatin exit into portal blood
   pravastatin [extracellular space] => pravastatin [cytoplasm]
   Note: NOTES: transporter not identified, based on physiological evidence

1144. uptake of pravastatin by enterocytes
   pravastatin [cytoplasm] => pravastatin [extracellular space]
   Genes: HGNC:10962
   Note: NOTES: The present study clarified by immunohistochemical analysis that in human small intestine, OATP-B is localized at the apical membrane of enterocytes. These observations strongly suggested that OATP-B is involved in the intestinal apical membrane transport of pravastatin. The Km value of pravastatin uptake by the membrane vesicles at pH 5.5 (15.2 mM) (Tamai et al., 1995a) was similar to IC50 value of pravastatin for the uptake of estrone-3-sulfate by OATP-B.

1145. efflux of rosuvastatin by BCRP from the enterocytes into lumen
   rosuvastatin [cytoplasm] => rosuvastatin [extracellular space]
   Genes: HGNC:74
   Note: NOTES: Rosuvastatin is a BCRP substrate.

1146. uptake of rosuvastatin by enterocytes
   rosuvastatin [extracellular space] => rosuvastatin [cytoplasm]
   Genes: HGNC:10956 or HGNC:10962

1147. exit of rosuvastatin into hepatic vein
   rosuvastatin [cytoplasm] => rosuvastatin [extracellular space]
   Note: NOTES: after oral administration, 90% recovered in feces unchanged and 10% in urine. Elimination of rosuvastatin appears to be primarily via the liver; nonrenal, assumed hepatic clearance represents >70% of total plasma clearance. Nonetheless, the HPLC metabolite profiles in excreta in this trial indicated that most of the rosuvastatin dose was excreted unchanged, suggesting that metabolism is a minor route of clearance. This agrees with the results of in vitro studies indicating that rosuvastatin is not metabolized by human hepatic microsomes and is only slowly metabolized by human hepatoc

1148. exit of rosuvastatin into hepatic vein
   rosuvastatin [extracellular space] => rosuvastatin [cytoplasm]
   Note: NOTES: after oral administration, 90% recovered in feces unchanged and 10% in urine. Elimination of rosuvastatin appears to be primarily via the liver; nonrenal, assumed hepatic clearance represents >70% of total plasma clearance. Nonetheless, the HPLC metabolite profiles in excreta in this trial indicated that most of the rosuvastatin dose was excreted unchanged, suggesting that metabolism is a minor route of clearance. This agrees with the results of in vitro studies indicating that rosuvastatin is not metabolized by human hepatic microsomes and is only slowly metabolized by human hepatoc

1149. RSVitr
   rosuvastatin [cytoplasm] => rosuvastatin [endoplasmic reticulum]

1150. glucuronidation of rosuvastatin in hepatocytes
   2 UDP-alpha-D-glucuronate(3-) + rosuvastatin => rosuvastatin-glucuronide  (endoplasmic reticulum)
   Note: NOTES: Metabolites of rosuvastatin were, however, present in the circulation in this trial, and 2 metabolites of rosuvastatin were identified in excreta: rosuvastatin-5S-lactone and N-desmethyl rosuvastatin. The pharmacokinetic variables of rosuvastatin-5S-lactone_x001A_an inactive metabolite of rosuvastatin_x001A_have been assessed in previous trials of rosuvastatin. Glucuronidation is an important intermediate step in formation of lactone forms of the statins.

1151. spontaneous conversion to rosuvastatin-5S-lactone in hepatocytes
   rosuvastatin-glucuronide => 2 D-glucuronate + rosuvastatin-5S-lactone  (endoplasmic reticulum)
   Note: NOTES: Metabolites of rosuvastatin were, however, present in the circulation in this trial, and 2 metabolites of rosuvastatin were identified in excreta: rosuvastatin-5S-lactone and N-desmethyl rosuvastatin. The pharmacokinetic variables of rosuvastatin-5S-lactone_x001A_an inactive metabolite of rosuvastatin_x001A_have been assessed in previous trials of rosuvastatin. Glucuronidation is an important intermediate step in formation of lactone forms of the statins.

1152. RSVLACitr
   rosuvastatin-5S-lactone [endoplasmic reticulum] => rosuvastatin-5S-lactone [cytoplasm]

1153. efflux of rosuvastatin-5S-lactone into bile
   rosuvastatin-5S-lactone [cytoplasm] => rosuvastatin-5S-lactone [extracellular space]
   Genes: HGNC:74
   Note: NOTES: ABCG2 is rosuvastatin efflux transporter

1154. conversion of lactone to open acid form of rosuvastatin, EC 3.1.1.81
   rosuvastatin-5S-lactone => rosuvastatin  (cytoplasm)
   Genes: HGNC:9206
   Note: NOTES: Metabolites of rosuvastatin were, however, present in the circulation in this trial, and 2 metabolites of rosuvastatin were identified in excreta: rosuvastatin-5S-lactone and N-desmethyl rosuvastatin. The pharmacokinetic variables of rosuvastatin-5S-lactone_x001A_an inactive metabolite of rosuvastatin_x001A_have been assessed in previous trials of rosuvastatin. Glucuronidation is an important intermediate step in formation of lactone forms of the statins.

1155. uptake of rosuvastatin by enterocytes
   rosuvastatin [cytoplasm] => rosuvastatin [extracellular space]
   Genes: HGNC:10956 or HGNC:10962

1156. RSVLACitr
   rosuvastatin-5S-lactone [cytoplasm] => rosuvastatin-5S-lactone [endoplasmic reticulum]

1157. beta-glucuronidase of rosuvastatin-glucuronide in hepatocytes
   rosuvastatin-glucuronide => 2 D-glucuronate + rosuvastatin  (endoplasmic reticulum)

1158. RSVitr
   rosuvastatin [endoplasmic reticulum] => rosuvastatin [cytoplasm]

1159. efflux of simvastatin dihydroxy acid form into bile
   simvastatin dihydroxy acid form [cytoplasm] => simvastatin dihydroxy acid form [extracellular space]
   Genes: HGNC:40
   Evidence: PMID 15497697
   Note: NOTES: Canalicular excretion of biliary constituents is the rate-limiting step of bile formation since biliary constituents are excreted against high concentration gradients into bile. ABC transporters on the canalicular membrane (facing bile) export drugs into the bile. Overlapping substrate specificities between the uptake transporters (OATP family) and efflux transporters (MRP family) make the vectorial transport of organic anions highly efficient. Similar transport systems also are present in the intestine, renal tubules, and endothelial cells of the brain capillaries. Further, ABCB1 has b

1160. efflux of simvastatin dihydroxy acid form into hepatic vein
   simvastatin dihydroxy acid form [extracellular space] => simvastatin dihydroxy acid form [cytoplasm]
   Note: NOTES: dogs are most comparable to humans for xenobiotic metabolism. In dogs, 7% of simvastatin and 20% of simvastatin acid reached systemic circulation unchanged.

1161. efflux of simvastatin dihydroxy acid form into hepatic vein
   simvastatin dihydroxy acid form [cytoplasm] => simvastatin dihydroxy acid form [extracellular space]
   Note: NOTES: dogs are most comparable to humans for xenobiotic metabolism. In dogs, 7% of simvastatin and 20% of simvastatin acid reached systemic circulation unchanged.

1162. conversion of open acid form to lactone form of simvastatin
   simvastatin dihydroxy acid form => simvastatin lactone form  (cytoplasm)

1163. efflux of simvastatin by P-gp from the enterocytes into lumen, EC 3.6.3.44
   simvastatin lactone form [cytoplasm] => simvastatin lactone form [extracellular space]
   Genes: HGNC:40
   Note: NOTES: Bogman et al. (2001) confirmed that simvastatin, lovastatin, and atorvastatin were P-glycoprotein inhibitors, whereas pravastatin was not. The lactone form of all three statins (i.e., atorvastatin, lovastatin, and simvastatin) exhibited more potent P-glycoprotein inhibition compared with their corresponding acid forms. The IC50 values were similar among the three lactones and up to 10-fold lower compared with their acid form. Pravastatin (acid form only), although much more hydrophilic compared with other three statins in the acid form, showed similar weak inhibition.

1164. uptake of simvastatin by enterocytes
   simvastatin lactone form [extracellular space] => simvastatin lactone form [cytoplasm]
   Note: NOTES: all statins currently in market are well absorbed from the intestine. Simvastatin and lovastatin are lipophylic, cross cell membrane by passive diffusion.

1165. conversion of simvastatin pro-drug to active form, EC 3.1.1.2
   simvastatin lactone form => simvastatin dihydroxy acid form  (cytoplasm)
   Genes: HGNC:9206
   Note: NOTES: the pro-durg undrgoes hydrolysis to release the hydroxy acid form, which is the most potent inhibitor of HMG-CoA reductase enzyme. Dogs are most comparable to humans for metabolism of xenobiotics, where, the acid form is then released into plasma after extensive metabolism.

1166. SMVACIDitr
   simvastatin dihydroxy acid form [cytoplasm] => simvastatin dihydroxy acid form [endoplasmic reticulum]

1167. glucuronidation of the open acid form of simvastatin, EC 2.4.1.17
   UDP-alpha-D-glucuronate(3-) + simvastatin dihydroxy acid form => simvastatin-acyl-glucuronide  (endoplasmic reticulum)
   Genes: HGNC:12530 or HGNC:12535

1168. beta-glucuronidation of simvastatin-acyl-glucuronide to simvastatin dihydroxy acid form, EC 3.2.1.31
   simvastatin-acyl-glucuronide => D-glucuronate + simvastatin dihydroxy acid form  (endoplasmic reticulum)
   Genes: HGNC:4696

1169. SMVACIDitr
   simvastatin dihydroxy acid form [endoplasmic reticulum] => simvastatin dihydroxy acid form [cytoplasm]

1170. spontaneous conversion of glucuronide to lactone form of simvastatin
   simvastatin-acyl-glucuronide => D-glucuronate + simvastatin lactone form  (endoplasmic reticulum)

1171. SMVitr
   simvastatin lactone form [endoplasmic reticulum] => simvastatin lactone form [cytoplasm]

1172. SMVitr
   simvastatin lactone form [cytoplasm] => simvastatin lactone form [endoplasmic reticulum]

1173. uptake of simvastatin by enterocytes
   simvastatin lactone form [cytoplasm] => simvastatin lactone form [extracellular space]
   Note: NOTES: all statins currently in market are well absorbed from the intestine. Simvastatin and lovastatin are lipophylic, cross cell membrane by passive diffusion.

1174. uptake of simvastatin by hepatocytes
   simvastatin lactone form [extracellular space] => simvastatin lactone form [cytoplasm]
   Genes: HGNC:10959
   Evidence: PMID 9334206, 21436344
   Note: NOTES: precise transport mechanism of human OATPs have not been elucidated, although, in rats bicarbonate exchange has been shown in vitro experiments (PMID: 9334206), however, suggested to be organic anion antiporter, with bicarbonate and statins (Russel, F. G. M. (2010). Transporters: Importance in Drug Absorption, Distribution, and Removal, Enzyme- and Transporter-Based Drug-Drug Interactions. K. S. Pang, A. D. Rodrigues and R. M. Peter, Springer New York: 27-49.). OATP1B1 has been found to be epressed in many tissues at the m-RNA level, but only liver has protein level expression. Simvasta

1175. uptake of simvastatin by hepatocytes
   simvastatin lactone form [cytoplasm] => simvastatin lactone form [extracellular space]
   Genes: HGNC:10959
   Evidence: PMID 9334206, 21436344
   Note: NOTES: precise transport mechanism of human OATPs have not been elucidated, although, in rats bicarbonate exchange has been shown in vitro experiments (PMID: 9334206), however, suggested to be organic anion antiporter, with bicarbonate and statins (Russel, F. G. M. (2010). Transporters: Importance in Drug Absorption, Distribution, and Removal, Enzyme- and Transporter-Based Drug-Drug Interactions. K. S. Pang, A. D. Rodrigues and R. M. Peter, Springer New York: 27-49.). OATP1B1 has been found to be epressed in many tissues at the m-RNA level, but only liver has protein level expression. Simvasta

1176. uptake of tacrolimus by enterocytes
   Tacrolimus [extracellular space] => Tacrolimus [cytoplasm]
   Note: NOTES: Tacrolimus is a drug with high permeability to the intestinal membrane and the low oral dose, its absorption is considered to complete quickly in the upper intestine after oral administration. The authors have shown that tacrolimus is an intrinsically high-permeability drug, but shows significant site dependence in intestinal permeability. The permeability was found to be highest at jejunum followed by ileum and colon.

1177. efflux of tacrolimus into intestinal lumen by P-gp
   Tacrolimus [cytoplasm] => Tacrolimus [extracellular space]
   Genes: HGNC:40
   Note: NOTES: When tacrolimus was added to the luminal side of the intestinal preparation, more than 90% of the metabolites were transported from the tissue back into the luminal chamber, most likely by active transport.

1178. TACRitr
   Tacrolimus [cytoplasm] => Tacrolimus [endoplasmic reticulum]

1179. TACRitr
   Tacrolimus [endoplasmic reticulum] => Tacrolimus [cytoplasm]

1180. uptake of tacrolimus by enterocytes
   Tacrolimus [cytoplasm] => Tacrolimus [extracellular space]
   Note: NOTES: Tacrolimus is a drug with high permeability to the intestinal membrane and the low oral dose, its absorption is considered to complete quickly in the upper intestine after oral administration. The authors have shown that tacrolimus is an intrinsically high-permeability drug, but shows significant site dependence in intestinal permeability. The permeability was found to be highest at jejunum followed by ileum and colon.

1181. release of taurine conjugate of S-ibuprofen into hepatic vein
   taurine conjugate of S-ibuprofen [cytoplasm] => taurine conjugate of S-ibuprofen [extracellular space]
   Note: NOTES: In 3 patients with rheumatoid arthritis receiving ibuprofen 600mg  daily for 5 weeks, 44% of the dose was excreted in urine within 24 hours; 8% was excreted as hydroxy buprofen and 28% as carboxy ibuprofen. In 3 males given an oral dose of ibuprofen 200mg, 25% of the dose was excreted as hydroxy ibuprofen (free and conjugated), 34% as carboxy ibuprofen (free and conjugated) and no unchanged ibuprofen could be detected.

1182. release of taurine conjugate of S-ibuprofen into hepatic vein
   taurine conjugate of S-ibuprofen [extracellular space] => taurine conjugate of S-ibuprofen [cytoplasm]
   Note: NOTES: In 3 patients with rheumatoid arthritis receiving ibuprofen 600mg  daily for 5 weeks, 44% of the dose was excreted in urine within 24 hours; 8% was excreted as hydroxy buprofen and 28% as carboxy ibuprofen. In 3 males given an oral dose of ibuprofen 200mg, 25% of the dose was excreted as hydroxy ibuprofen (free and conjugated), 34% as carboxy ibuprofen (free and conjugated) and no unchanged ibuprofen could be detected.

1183. formation of thiomethyl-sulphoxide-conjugate of acetaminophen in hepatocytes
   thiomethyl-conjugate-acetaminophen => thiomethyl-sulphoxide-conjugate-acetaminophen  (endoplasmic reticulum)
   Note: NOTES: minor oxidative metabolite of acetaminophen

1184. glucuronidation of thiomethyl-sulphoxide-conjugate of acetaminophen in hepatocytes
   UDP-alpha-D-glucuronate(3-) + thiomethyl-sulphoxide-conjugate-acetaminophen => thiomethyl-sulphoxide-acetaminophen-glucuronide  (endoplasmic reticulum)

1185. TSACMGLUCitr
   thiomethyl-sulphoxide-acetaminophen-glucuronide [endoplasmic reticulum] => thiomethyl-sulphoxide-acetaminophen-glucuronide [cytoplasm]

1186. efflux of thiomethyl-sulphoxide-acetaminophen-glucuronide into hepatic vein
   thiomethyl-sulphoxide-acetaminophen-glucuronide [cytoplasm] => thiomethyl-sulphoxide-acetaminophen-glucuronide [extracellular space]
   Note: NOTES: The urinary metabolites after a therapeutic dose of paracetamol were identified as free paracetamol, paracetamol sulphate, 3-hydroxy-paracetamol-3-sulphate, 3-methoxy-paracetamol sulphate, paracetamol glucuronide, 3-methoxy-paracetamol glucuronide, paracetamol 3-cysteine conjugate and paracetamol 3-mercapturate.

1187. TSACMGLUCitr
   thiomethyl-sulphoxide-acetaminophen-glucuronide [cytoplasm] => thiomethyl-sulphoxide-acetaminophen-glucuronide [endoplasmic reticulum]

1188. THSACMPitr
   thiomethyl-sulphoxide-conjugate-acetaminophen [endoplasmic reticulum] => thiomethyl-sulphoxide-conjugate-acetaminophen [cytoplasm]

1189. THSACMPitr
   thiomethyl-sulphoxide-conjugate-acetaminophen [cytoplasm] => thiomethyl-sulphoxide-conjugate-acetaminophen [endoplasmic reticulum]

1190. PROFVSCOAitx
   des-isoproylpropionic-acid-fluvastatin-CoA [peroxisome] => des-isoproylpropionic-acid-fluvastatin-CoA [cytoplasm]

1191. PROFVSCOAitx
   des-isoproylpropionic-acid-fluvastatin-CoA [cytoplasm] => des-isoproylpropionic-acid-fluvastatin-CoA [peroxisome]

1192. TMACMPitr
   thiomethyl-conjugate-acetaminophen [endoplasmic reticulum] => thiomethyl-conjugate-acetaminophen [cytoplasm]